A KEGG organism pathway
Organism: Pengzhenrongella phosphoraccumulans (Prokaryotes > Bacteria > Actinomycetota > Pengzhenrongella) (part 3 of 6)
Projected from a reference pathway through KEGG orthologs, so not all of it need apply to this organism.

## Reaction sequence 44
Step 8: 1,4-Dihydroxy-2-naphthoate + all-trans-Polyprenyl diphosphate <=> Demethylmenaquinol. all-trans-Polyprenyl diphosphate + 1,4-Dihydroxy-2-naphthoate <=> Demethylmenaquinol + Diphosphate + CO2 (R10757, EC 2.5.1.74). Catalysed by 1,4-dihydroxy-2-naphthoate polyprenyltransferase: VTA80_11630.
Step 9: Demethylmenaquinol <=> Menaquinol. Demethylmenaquinol + S-Adenosyl-L-methionine <=> Menaquinol + S-Adenosyl-L-homocysteine (R09736, EC 2.1.1.163). Catalysed by demethylmenaquinone methyltransferase / 2-methoxy-6-polyprenyl-1,4-benzoquinol methylase: VTA80_11680.

## Reaction sequence 45 (genes listed for only part of it)
Step 1: L-Glutamyl-tRNA(Glu) <=> (S)-4-Amino-5-oxopentanoate. Reaction R04109 (VTA80_09485), as in step 2 of reaction sequence 39.
Step 2: (S)-4-Amino-5-oxopentanoate <=> 5-Aminolevulinate. Reaction R02272 (hemL, VTA80_17380), as in step 3 of reaction sequence 39.
Step 3: 5-Aminolevulinate <=> Porphobilinogen. Reaction R00036 (hemB), as in step 4 of reaction sequence 39.
Step 4: Porphobilinogen <=> Hydroxymethylbilane. Reaction R00084 (hemC), as in step 5 of reaction sequence 39.
Step 5: Hydroxymethylbilane <=> Uroporphyrinogen III. Reaction R03165. No gene is listed for this step.
Step 6: Uroporphyrinogen III <=> Precorrin 2. 2 S-Adenosyl-L-methionine + Uroporphyrinogen III <=> 2 S-Adenosyl-L-homocysteine + Precorrin 2 (R03194, EC 2.1.1.107). Catalysed by uroporphyrin-III C-methyltransferase / precorrin-2 dehydrogenase / sirohydrochlorin ferrochelatase: cobA (VTA80_12755).
Step 7: Precorrin 2 <=> Sirohydrochlorin. Precorrin 2 + NAD+ <=> Sirohydrochlorin + NADH + H+ (R03947, EC 1.3.1.76). Catalysed by uroporphyrin-III C-methyltransferase / precorrin-2 dehydrogenase / sirohydrochlorin ferrochelatase: cobA.
Step 8: Sirohydrochlorin <=> Siroheme. Siroheme + 2 H+ <=> Fe2+ + Sirohydrochlorin (R02864, EC 4.99.1.4). Catalysed by uroporphyrin-III C-methyltransferase / precorrin-2 dehydrogenase / sirohydrochlorin ferrochelatase: cobA.

## Reaction sequence 46 (genes listed for only part of it)
Step 1: Phosphoenolpyruvate + D-Erythrose 4-phosphate <=> 2-Dehydro-3-deoxy-D-arabino-heptonate 7-phosphate. Phosphoenolpyruvate + D-Erythrose 4-phosphate + H2O <=> 2-Dehydro-3-deoxy-D-arabino-heptonate 7-phosphate + Orthophosphate (R01826, EC 2.5.1.54). Catalysed by 3-deoxy-7-phosphoheptulonate synthase: VTA80_02460.
Step 2: 2-Dehydro-3-deoxy-D-arabino-heptonate 7-phosphate <=> 3-Dehydroquinate. 2-Dehydro-3-deoxy-D-arabino-heptonate 7-phosphate <=> 3-Dehydroquinate + Orthophosphate (R03083, EC 4.2.3.4). Catalysed by 3-dehydroquinate synthase: aroB (VTA80_21085).
Step 3: 3-Dehydroquinate <=> 3-Dehydroshikimate. 3-Dehydroquinate <=> 3-Dehydroshikimate + H2O (R03084, EC 4.2.1.10). Catalysed by 3-dehydroquinate dehydratase II: VTA80_21080.
Step 4: 3-Dehydroshikimate <=> Shikimate. Reaction R02413. No gene is listed for this step.
Step 5: Shikimate <=> Shikimate 3-phosphate. ATP + Shikimate <=> ADP + Shikimate 3-phosphate (R02412, EC 2.7.1.71). Catalysed by shikimate kinase: VTA80_21090.
Step 6: Shikimate 3-phosphate <=> 5-O-(1-Carboxyvinyl)-3-phosphoshikimate. Phosphoenolpyruvate + Shikimate 3-phosphate <=> Orthophosphate + 5-O-(1-Carboxyvinyl)-3-phosphoshikimate (R03460, EC 2.5.1.19). Catalysed by 3-phosphoshikimate 1-carboxyvinyltransferase: aroA (VTA80_14580).
Step 7: 5-O-(1-Carboxyvinyl)-3-phosphoshikimate <=> Chorismate. 5-O-(1-Carboxyvinyl)-3-phosphoshikimate <=> Chorismate + Orthophosphate (R01714, EC 4.2.3.5). Catalysed by chorismate synthase: aroC (VTA80_21125).

## Reaction sequence 47
Step 1: Chorismate <=> Anthranilate. Chorismate + Ammonia <=> Anthranilate + Pyruvate + H2O (R00985, EC 4.1.3.27). Catalysed by anthranilate synthase component I: VTA80_18585. Alternatively: Chorismate + L-Glutamine <=> Anthranilate + Pyruvate + L-Glutamate (R00986, EC 4.1.3.27). Catalysed by anthranilate synthase component I: VTA80_18585.
Step 2: Anthranilate <=> N-(5-Phospho-D-ribosyl)anthranilate. N-(5-Phospho-D-ribosyl)anthranilate + Diphosphate <=> Anthranilate + 5-Phospho-alpha-D-ribose 1-diphosphate (R01073, EC 2.4.2.18). Catalysed by anthranilate phosphoribosyltransferase: trpD (VTA80_02510).
Step 3: N-(5-Phospho-D-ribosyl)anthranilate <=> 1-(2-Carboxyphenylamino)-1-deoxy-D-ribulose 5-phosphate (R03509, EC 5.3.1.24). Catalysed by phosphoribosyl isomerase A: priA.
Step 4: 1-(2-Carboxyphenylamino)-1-deoxy-D-ribulose 5-phosphate <=> Indoleglycerol phosphate. 1-(2-Carboxyphenylamino)-1-deoxy-D-ribulose 5-phosphate <=> Indoleglycerol phosphate + CO2 + H2O (R03508, EC 4.1.1.48). Catalysed by indole-3-glycerol phosphate synthase: trpC (VTA80_18610).
Step 5: Indoleglycerol phosphate <=> L-Tryptophan. L-Serine + Indoleglycerol phosphate <=> L-Tryptophan + D-Glyceraldehyde 3-phosphate + H2O (R02722, EC 4.2.1.20). Catalysed by tryptophan synthase alpha chain: trpA (VTA80_18620); tryptophan synthase beta chain: trpB (VTA80_07565), trpB (VTA80_18615).

## Reaction sequence 48
Step 1: L-Glutamine <=> Carbamoyl phosphate. Reaction R00575 (carB, carA), as in step 2 of reaction sequence 14.
Step 2: Carbamoyl phosphate <=> N-Carbamoyl-L-aspartate. Carbamoyl phosphate + L-Aspartate <=> Orthophosphate + N-Carbamoyl-L-aspartate (R01397, EC 2.1.3.2). Catalysed by aspartate carbamoyltransferase catalytic subunit: VTA80_21040.
Step 3: N-Carbamoyl-L-aspartate <=> (S)-Dihydroorotate. (S)-Dihydroorotate + H2O <=> N-Carbamoyl-L-aspartate (R01993, EC 3.5.2.3). Catalysed by dihydroorotase: VTA80_21035.
Step 4: (S)-Dihydroorotate <=> Orotate. (S)-Dihydroorotate + Quinone <=> Orotate + Hydroquinone (R01868, EC 1.3.5.2). Catalysed by dihydroorotate dehydrogenase: VTA80_02620.
Step 5: Orotate + 5-Phospho-alpha-D-ribose 1-diphosphate <=> Orotidine 5'-phosphate. Orotidine 5'-phosphate + Diphosphate <=> Orotate + 5-Phospho-alpha-D-ribose 1-diphosphate (R01870, EC 2.4.2.10). Catalysed by orotate phosphoribosyltransferase: pyrE (VTA80_07975).
Step 6: Orotidine 5'-phosphate <=> UMP. Orotidine 5'-phosphate <=> UMP + CO2 (R00965, EC 4.1.1.23). Catalysed by orotidine-5'-phosphate decarboxylase: pyrF (VTA80_21015).

## Reaction sequence 49 (genes listed for only part of it)
Step 1: D-Glyceraldehyde 3-phosphate + Pyruvate <=> 1-Deoxy-D-xylulose 5-phosphate. Pyruvate + D-Glyceraldehyde 3-phosphate <=> 1-Deoxy-D-xylulose 5-phosphate + CO2 (R05636, EC 2.2.1.7). Catalysed by 1-deoxy-D-xylulose-5-phosphate synthase: dxs (VTA80_02215).
Step 2: 1-Deoxy-D-xylulose 5-phosphate <=> 2-C-Methyl-D-erythritol 4-phosphate. 2-C-Methyl-D-erythritol 4-phosphate + NADP+ <=> 1-Deoxy-D-xylulose 5-phosphate + NADPH + H+ (R05688, EC 1.1.1.267). Catalysed by 1-deoxy-D-xylulose-5-phosphate reductoisomerase: dxr (VTA80_17320).
Step 3: 2-C-Methyl-D-erythritol 4-phosphate <=> 4-(Cytidine 5'-diphospho)-2-C-methyl-D-erythritol. Reaction R05633. No gene is listed for this step.
Step 4: 4-(Cytidine 5'-diphospho)-2-C-methyl-D-erythritol <=> 2-Phospho-4-(cytidine 5'-diphospho)-2-C-methyl-D-erythritol. 4-(Cytidine 5'-diphospho)-2-C-methyl-D-erythritol + ATP <=> 2-Phospho-4-(cytidine 5'-diphospho)-2-C-methyl-D-erythritol + ADP (R05634, EC 2.7.1.148). Catalysed by 4-diphosphocytidyl-2-C-methyl-D-erythritol kinase: VTA80_05690.
Step 5: 2-Phospho-4-(cytidine 5'-diphospho)-2-C-methyl-D-erythritol <=> 2-C-Methyl-D-erythritol 2,4-cyclodiphosphate. Reaction R05637. No gene is listed for this step.
Step 6: 2-C-Methyl-D-erythritol 2,4-cyclodiphosphate <=> 1-Hydroxy-2-methyl-2-butenyl 4-diphosphate. 2-C-Methyl-D-erythritol 2,4-cyclodiphosphate + 2 Reduced ferredoxin <=> 1-Hydroxy-2-methyl-2-butenyl 4-diphosphate + H2O + 2 Oxidized ferredoxin (R08689, EC 1.17.7.1). Catalysed by (E)-4-hydroxy-3-methylbut-2-enyl-diphosphate synthase: ispG (VTA80_17395). Alternatively: 1-Hydroxy-2-methyl-2-butenyl 4-diphosphate + H2O + Oxidized flavodoxin <=> 2-C-Methyl-D-erythritol 2,4-cyclodiphosphate + Reduced flavodoxin (R10859, EC 1.17.7.3). Catalysed by (E)-4-hydroxy-3-methylbut-2-enyl-diphosphate synthase: ispG.
Step 7: 1-Hydroxy-2-methyl-2-butenyl 4-diphosphate <=> Isopentenyl diphosphate. 1-Hydroxy-2-methyl-2-butenyl 4-diphosphate + 2 Reduced ferredoxin + 2 H+ <=> Isopentenyl diphosphate + 2 Oxidized ferredoxin + H2O (R05884, EC 1.17.7.4). Catalysed by 4-hydroxy-3-methylbut-2-en-1-yl diphosphate reductase: VTA80_05275.
Step 8: Isopentenyl diphosphate <=> Dimethylallyl diphosphate. Reaction R01123. No gene is listed for this step.

## Reaction sequence 50 (genes listed for only part of it)
Step 1: D-Glucose 1-phosphate <=> ADP-glucose. ATP + D-Glucose 1-phosphate <=> Diphosphate + ADP-glucose (R00948, EC 2.7.7.27). Catalysed by glucose-1-phosphate adenylyltransferase: VTA80_18330.
Step 2: ADP-glucose <=> Amylose. Reaction R02421. No gene is listed for this step.
Step 3: Amylose <=> Starch (R02110, EC 2.4.1.18). Catalysed by 1,4-alpha-glucan branching enzyme: glgB (VTA80_04285).
Step 4: Starch <=> Maltodextrin. Starch + n H2O <=> (n+1) Maltodextrin (R11261, EC 3.2.1.68). Catalysed by isoamylase: glgX (VTA80_02115), glgX (VTA80_04260), glgX (VTA80_19170).
Step 5: Maltodextrin <=> 1-alpha-D-[(1->4)-alpha-D-Glucosyl](n-1)-alpha-D-glucopyranoside (R01824, EC 5.4.99.15). Catalysed by (1->4)-alpha-D-glucan 1-alpha-D-glucosylmutase: treY (VTA80_02120).
Step 6: 1-alpha-D-[(1->4)-alpha-D-Glucosyl](n-1)-alpha-D-glucopyranoside <=> alpha,alpha-Trehalose. 1-alpha-D-[(1->4)-alpha-D-Glucosyl](n-1)-alpha-D-glucopyranoside + H2O <=> alpha,alpha-Trehalose + Maltodextrin (R11256, EC 3.2.1.141). Catalysed by maltooligosyltrehalose trehalohydrolase: treZ (VTA80_02125).

## Reaction sequence 51 (genes listed for only part of it)
Step 1: Uracil <=> 5,6-Dihydrouracil. Reaction R00978 or R00977. No gene is listed for this step.
Step 2: 5,6-Dihydrouracil <=> 3-Ureidopropionate. 5,6-Dihydrouracil + H2O <=> 3-Ureidopropionate (R02269, EC 3.5.2.2). Catalysed by dihydropyrimidinase: hydA (VTA80_17015).
Step 3: 3-Ureidopropionate <=> beta-Alanine. 3-Ureidopropionate + H2O <=> beta-Alanine + CO2 + Ammonia (R00905, EC 3.5.1.6). Catalysed by beta-ureidopropionase: VTA80_17010.
Step 4: New starting compound: Thymine <=> (R)-5,6-Dihydrothymine. Reaction R01415 or R11026. No gene is listed for this step.
Step 5: (R)-5,6-Dihydrothymine <=> (R)-3-Ureidoisobutyrate. (R)-5,6-Dihydrothymine + H2O <=> (R)-3-Ureidoisobutyrate (R03055, EC 3.5.2.2). Catalysed by dihydropyrimidinase: hydA.
Step 6: (R)-3-Ureidoisobutyrate <=> (R)-3-Amino-2-methylpropanoate. (R)-3-Ureidoisobutyrate + H2O <=> (R)-3-Amino-2-methylpropanoate + CO2 + Ammonia (R04666, EC 3.5.1.6). Catalysed by beta-ureidopropionase: VTA80_17010.

## Reaction sequence 52 (genes listed for only part of it)
Step 1: D-Glucuronate <=> D-Fructuronate. Reaction R01482. No gene is listed for this step.
Step 2: D-Fructuronate <=> D-Mannonate. D-Mannonate + NAD+ <=> D-Fructuronate + NADH + H+ (R02454, EC 1.1.1.57). Catalysed by fructuronate reductase: VTA80_15345.
Step 3: D-Mannonate <=> 2-Dehydro-3-deoxy-D-gluconate. D-Mannonate <=> 2-Dehydro-3-deoxy-D-gluconate + H2O (R05606, EC 4.2.1.8). Catalysed by mannonate dehydratase: VTA80_15350.
Step 4: 2-Dehydro-3-deoxy-D-gluconate <=> 2-Dehydro-3-deoxy-6-phospho-D-gluconate. ATP + 2-Dehydro-3-deoxy-D-gluconate <=> ADP + 2-Dehydro-3-deoxy-6-phospho-D-gluconate (R01541, EC 2.7.1.45). Catalysed by 2-dehydro-3-deoxygluconokinase: VTA80_11435, VTA80_15360.
Step 5: 2-Dehydro-3-deoxy-6-phospho-D-gluconate <=> Pyruvate + D-Glyceraldehyde 3-phosphate. 2-Dehydro-3-deoxy-6-phospho-D-gluconate <=> D-Glyceraldehyde 3-phosphate + Pyruvate (R05605, EC 4.1.2.14). Catalysed by 2-dehydro-3-deoxyphosphogluconate aldolase / (4S)-4-hydroxy-2-oxoglutarate aldolase: eda (VTA80_11430), eda (VTA80_15355).

## Reaction sequence 53 (genes listed for only part of it)
Step 1: L-Valine <=> 3-Methyl-2-oxobutanoic acid. Reaction R01214 (VTA80_04050, VTA80_19900), as in step 5 of reaction sequence 4.
Step 2: 3-Methyl-2-oxobutanoic acid <=> 2-Dehydropantoate. 5,10-Methylenetetrahydrofolate + 3-Methyl-2-oxobutanoic acid + H2O <=> Tetrahydrofolate + 2-Dehydropantoate (R01226, EC 2.1.2.11). Catalysed by 3-methyl-2-oxobutanoate hydroxymethyltransferase: panB (VTA80_02915).
Step 3: 2-Dehydropantoate <=> (R)-Pantoate. Reaction R02472. No gene is listed for this step.
Step 4: New starting compound: L-Aspartate <=> beta-Alanine. L-Aspartate <=> beta-Alanine + CO2 (R00489, EC 4.1.1.11, 4.1.1.15). Catalysed by aspartate 1-decarboxylase: panD (VTA80_06855); glutamate decarboxylase: VTA80_03380.
Step 5: (R)-Pantoate + beta-Alanine <=> Pantothenate. ATP + (R)-Pantoate + beta-Alanine <=> AMP + Diphosphate + Pantothenate (R02473, EC 6.3.2.1). Catalysed by pantoate--beta-alanine ligase: panC (VTA80_06860).

## Reaction sequence 54 (genes listed for only part of it)
Step 1: 5-Amino-6-(1-D-ribitylamino)uracil <=> 5-Amino-5-(4-hydroxybenzyl)-6-(D-ribitylimino)-5,6-dihydrouracil. Reaction R12161. No gene is listed for this step.
Step 2: 5-Amino-5-(4-hydroxybenzyl)-6-(D-ribitylimino)-5,6-dihydrouracil <=> 7,8-Didemethyl-8-hydroxy-5-deazariboflavin. Reaction R12162. No gene is listed for this step.
Step 3: New starting compound: (2S)-2-Phospholactate <=> (2S)-Lactyl-2-diphospho-5'-guanosine. (2S)-2-Phospholactate + GTP <=> (2S)-Lactyl-2-diphospho-5'-guanosine + Diphosphate (R09397, EC 2.7.7.68). Catalysed by 2-phospho-L-lactate/phosphoenolpyruvate guanylyltransferase: cofC (VTA80_16975).
Step 4: (2S)-Lactyl-2-diphospho-5'-guanosine + 7,8-Didemethyl-8-hydroxy-5-deazariboflavin <=> Coenzyme F420-0. 7,8-Didemethyl-8-hydroxy-5-deazariboflavin + (2S)-Lactyl-2-diphospho-5'-guanosine <=> Coenzyme F420-0 + GMP (R09398, EC 2.7.8.28). Catalysed by LPPG:FO 2-phospho-L-lactate transferase: cofD (VTA80_16990).
Step 5: Coenzyme F420-0 <=> Coenzyme F420-1. Coenzyme F420-0 + GTP + L-Glutamate <=> Coenzyme F420-1 + GDP + Orthophosphate (R09399, EC 6.3.2.31). Catalysed by dehydro coenzyme F420 reductase / coenzyme F420-0:L-glutamate ligase / coenzyme F420-1:gamma-L-glutamate ligase: VTA80_16970.
Step 6: Coenzyme F420-1 <=> Coenzyme F420. Coenzyme F420-1 + GTP + L-Glutamate <=> Coenzyme F420 + GDP + Orthophosphate (R09400, EC 6.3.2.34). Catalysed by dehydro coenzyme F420 reductase / coenzyme F420-0:L-glutamate ligase / coenzyme F420-1:gamma-L-glutamate ligase: VTA80_16970.

## Reaction sequence 55 (genes listed for only part of it)
Step 1: Nitrate <=> Nitrite. Nitrite + Acceptor + H2O <=> Nitrate + Reduced acceptor (R00798, EC 1.7.99.-). Catalysed by nitrate reductase / nitrite oxidoreductase, alpha subunit: VTA80_03205; nitrate reductase / nitrite oxidoreductase, beta subunit: narH (VTA80_03210); nitrate reductase gamma subunit: narI (VTA80_03220).
Step 2: Nitrite <=> Nitric oxide. Nitric oxide + H2O + Ferricytochrome c <=> Nitrite + Ferrocytochrome c + H+ (R00783, EC 1.7.2.1). Catalysed by nitrite reductase (NO-forming): VTA80_03130, VTA80_03225. Alternatively: Nitric oxide + H2O + Oxidized azurin <=> Nitrite + Reduced azurin + H+ (R00785, EC 1.7.2.1). Catalysed by nitrite reductase (NO-forming): VTA80_03130, VTA80_03225.
Step 3: Nitric oxide <=> Nitrous oxide. 2 Nitric oxide + 2 Ferrocytochrome c + 2 H+ <=> Nitrous oxide + 2 Ferricytochrome c + H2O (R00294, EC 1.7.2.5). Catalysed by nitric oxide reductase subunit B: VTA80_03175.
Step 4: Nitrous oxide <=> Nitrogen. Reaction R02804. No gene is listed for this step.

## Reaction sequence 56 (genes listed for only part of it)
Step 1: Acetyl-CoA <=> Malonyl-CoA. ATP + Acetyl-CoA + HCO3- <=> ADP + Orthophosphate + Malonyl-CoA (R00742, EC 6.4.1.2). Catalysed by acetyl-CoA/propionyl-CoA/long-chain acyl-CoA carboxylase, biotin carboxylase, biotin carboxyl carrier protein: VTA80_04875.
Step 2: Malonyl-CoA <=> Malonyl-[acyl-carrier protein]. Malonyl-CoA + Acyl-carrier protein <=> CoA + Malonyl-[acyl-carrier protein] (R01626, EC 2.3.1.39). Catalysed by [acyl-carrier-protein] S-malonyltransferase: VTA80_03335.
Step 3: From the substrate of step 1: Acetyl-CoA <=> Acetyl-[acyl-carrier protein]. Reaction R01624. No gene is listed for this step.
Step 4: Acetyl-[acyl-carrier protein] + Malonyl-[acyl-carrier protein] <=> Acetoacetyl-[acp]. Acetyl-[acyl-carrier protein] + Malonyl-[acyl-carrier protein] <=> Acetoacetyl-[acp] + CO2 + Acyl-carrier protein (R04355, EC 2.3.1.179). Catalysed by 3-oxoacyl-[acyl-carrier-protein] synthase II: VTA80_03350.
Alternative to steps 3-4: Acetyl-CoA + Malonyl-[acyl-carrier protein] <=> Acetoacetyl-[acp]. Acetyl-CoA + Malonyl-[acyl-carrier protein] <=> Acetoacetyl-[acp] + CoA + CO2 (R10707, EC 2.3.1.180). Catalysed by 3-oxoacyl-[acyl-carrier-protein] synthase III: VTA80_03340.

## Reaction sequence 57 (genes listed for only part of it)
Step 1: GTP <=> (8S)-3',8-Cyclo-7,8-dihydroguanosine 5'-triphosphate. GTP + S-Adenosyl-L-methionine + Reduced acceptor <=> (8S)-3',8-Cyclo-7,8-dihydroguanosine 5'-triphosphate + 5'-Deoxyadenosine + L-Methionine + Acceptor (R09394, EC 4.1.99.22). Catalysed by GTP 3',8-cyclase: moaA (VTA80_03250), moaA (VTA80_18990), moaA (VTA80_19160).
Step 2: (8S)-3',8-Cyclo-7,8-dihydroguanosine 5'-triphosphate <=> Precursor Z. (8S)-3',8-Cyclo-7,8-dihydroguanosine 5'-triphosphate + H2O <=> Precursor Z + Diphosphate (R11372, EC 4.6.1.17). Catalysed by cyclic pyranopterin monophosphate synthase: moaC (VTA80_09305).
Step 3: Precursor Z <=> Molybdopterin. Precursor Z + 2 Thiocarboxy-[sulfur-carrier protein] <=> Molybdopterin + 2 Sulfur-carrier protein (R09395, EC 2.8.1.12). Catalysed by molybdopterin synthase catalytic subunit: VTA80_01540.
Step 4: Molybdopterin <=> Adenylated molybdopterin. Reaction R09726. No gene is listed for this step.
Step 5: Adenylated molybdopterin <=> Molybdoenzyme molybdenum cofactor. Adenylated molybdopterin + Molybdate <=> Molybdoenzyme molybdenum cofactor + AMP + H2O (R09735, EC 2.10.1.1). Catalysed by molybdopterin molybdotransferase: glp (VTA80_01545), glp (VTA80_05795).

## Reaction sequence 58
Step 1: L-Ornithine <=> L-Glutamate 5-semialdehyde. L-Ornithine + 2-Oxoglutarate <=> L-Glutamate 5-semialdehyde + L-Glutamate (R00667, EC 2.6.1.13). Catalysed by ornithine--oxo-acid transaminase: rocD (VTA80_05940).
Step 2: L-Glutamate 5-semialdehyde <=> (S)-1-Pyrroline-5-carboxylate. L-Glutamate 5-semialdehyde <=> (S)-1-Pyrroline-5-carboxylate + H2O (R03314). Non-enzymatic.
Step 3: (S)-1-Pyrroline-5-carboxylate <=> L-Proline. L-Proline + NAD+ <=> (S)-1-Pyrroline-5-carboxylate + NADH + H+ (R01248, EC 1.5.1.2). Catalysed by pyrroline-5-carboxylate reductase: proC. Alternatively: Reaction R01251 (proC), as in step 4 of reaction sequence 29.
Step 4: L-Proline <=> (S)-1-Pyrroline-5-carboxylate. Reaction R01253 (VTA80_13930), as in step 1 of reaction sequence 35.

## Reaction sequence 59 (genes listed for only part of it)
Step 1: AMP <=> IMP. Reaction R00181. No gene is listed for this step.
Step 2: IMP <=> Inosine. IMP + H2O <=> Inosine + Orthophosphate (R01126, EC 3.1.3.5). Catalysed by 5'-nucleotidase: VTA80_03695; 5'-nucleotidase: VTA80_07960; 5'/3'-nucleotidase: VTA80_07645.
Step 3: From the substrate of step 1: AMP <=> Adenosine. AMP + H2O <=> Adenosine + Orthophosphate (R00183, EC 3.1.3.5). Catalysed by 5'-nucleotidase: VTA80_03695; 5'-nucleotidase: VTA80_07960; 5'/3'-nucleotidase: VTA80_07645.
Step 4: Adenosine <=> Inosine. Adenosine + H2O <=> Inosine + Ammonia (R01560, EC 3.5.4.4). Catalysed by adenosine deaminase: VTA80_04915, VTA80_12215; purine-nucleoside/S-methyl-5'-thioadenosine phosphorylase / adenosine deaminase: VTA80_17855.
Step 5: Inosine <=> Hypoxanthine. Inosine + Orthophosphate <=> Hypoxanthine + alpha-D-Ribose 1-phosphate (R01863, EC 2.4.2.1). Catalysed by purine-nucleoside phosphorylase: VTA80_04905; purine-nucleoside phosphorylase: VTA80_08370; purine-nucleoside/S-methyl-5'-thioadenosine phosphorylase / adenosine deaminase: VTA80_17855.
Step 6: Hypoxanthine <=> Xanthine. Reaction R01768 or R01769. No gene is listed for this step.
Step 7: Xanthine <=> Urate. Reaction R02103 or R02107. No gene is listed for this step.

## Reaction sequence 60
Step 1: Chorismate <=> Prephenate (R01715, EC 5.4.99.5). Catalysed by chorismate mutase: VTA80_16945.
Step 2: Prephenate <=> Phenylpyruvate. Prephenate <=> Phenylpyruvate + H2O + CO2 (R01373, EC 4.2.1.51). Catalysed by prephenate dehydratase: pheA (VTA80_08180).
Step 3: Phenylpyruvate <=> L-Phenylalanine. L-Phenylalanine + 2-Oxoglutarate <=> Phenylpyruvate + L-Glutamate (R00694, EC 2.6.1.1, 2.6.1.9). Catalysed by aspartate aminotransferase: VTA80_12250; histidinol-phosphate aminotransferase: hisC.

## Reaction sequence 61
Step 1: Chorismate <=> Prephenate. Reaction R01715 (VTA80_16945), as in step 1 of reaction sequence 60.
Step 2: Prephenate <=> 3-(4-Hydroxyphenyl)pyruvate. Prephenate + NAD+ <=> 3-(4-Hydroxyphenyl)pyruvate + CO2 + NADH + H+ (R01728, EC 1.3.1.12). Catalysed by prephenate dehydrogenase: VTA80_00570.
Step 3: 3-(4-Hydroxyphenyl)pyruvate <=> L-Tyrosine. L-Tyrosine + 2-Oxoglutarate <=> 3-(4-Hydroxyphenyl)pyruvate + L-Glutamate (R00734, EC 2.6.1.1, 2.6.1.9). Catalysed by aspartate aminotransferase: VTA80_12250; histidinol-phosphate aminotransferase: hisC.

## Reaction sequence 62
Step 1: Dimethylallyl diphosphate + Isopentenyl diphosphate <=> Geranyl diphosphate. Dimethylallyl diphosphate + Isopentenyl diphosphate <=> Diphosphate + Geranyl diphosphate (R01658, EC 2.5.1.1). Catalysed by geranylgeranyl diphosphate synthase, type I: VTA80_02440, VTA80_07680.
Step 2: Geranyl diphosphate + Isopentenyl diphosphate <=> trans,trans-Farnesyl diphosphate. Geranyl diphosphate + Isopentenyl diphosphate <=> Diphosphate + trans,trans-Farnesyl diphosphate (R02003, EC 2.5.1.10). Catalysed by geranylgeranyl diphosphate synthase, type I: VTA80_02440, VTA80_07680.
Step 3: trans,trans-Farnesyl diphosphate + Isopentenyl diphosphate <=> Geranylgeranyl diphosphate. trans,trans-Farnesyl diphosphate + Isopentenyl diphosphate <=> Diphosphate + Geranylgeranyl diphosphate (R02061, EC 2.5.1.29). Catalysed by geranylgeranyl diphosphate synthase, type I: VTA80_02440, VTA80_07680.

## Reaction sequence 63 (genes listed for only part of it)
Step 1: L-Histidine <=> Urocanate. L-Histidine <=> Urocanate + Ammonia (R01168, EC 4.3.1.3). Catalysed by histidine ammonia-lyase: hutH (VTA80_06005).
Step 2: Urocanate <=> 4-Imidazolone-5-propanoate. 4-Imidazolone-5-propanoate <=> Urocanate + H2O (R02914, EC 4.2.1.49). Catalysed by urocanate hydratase: hutU (VTA80_06000).
Step 3: 4-Imidazolone-5-propanoate <=> N-Formimino-L-glutamate. 4-Imidazolone-5-propanoate + H2O <=> N-Formimino-L-glutamate (R02288, EC 3.5.2.7). Catalysed by imidazolonepropionase: hutI (VTA80_05990).
Step 4: N-Formimino-L-glutamate <=> N-Formyl-L-glutamate. Reaction R02286. No gene is listed for this step.
Step 5: N-Formyl-L-glutamate <=> L-Glutamate. Reaction R00525. No gene is listed for this step.

## Reaction sequence 64 (genes listed for only part of it)
Step 1: Sulfate <=> Adenylyl sulfate. ATP + Sulfate <=> Diphosphate + Adenylyl sulfate (R00529, EC 2.7.7.4). Catalysed by sulfate adenylyltransferase subunit 1: VTA80_12775; sulfate adenylyltransferase subunit 2: cysD (VTA80_12780).
Step 2: Adenylyl sulfate <=> 3'-Phosphoadenylyl sulfate. Reaction R00509. No gene is listed for this step.
Step 3: 3'-Phosphoadenylyl sulfate <=> Sulfite. Thioredoxin + 3'-Phosphoadenylyl sulfate <=> Thioredoxin disulfide + Sulfite + Adenosine 3',5'-bisphosphate (R02021, EC 1.8.4.8). Catalysed by phosphoadenosine phosphosulfate reductase: VTA80_12785.
Step 4: Sulfite <=> Hydrogen sulfide. Hydrogen sulfide + 6 Oxidized ferredoxin + 3 H2O <=> Sulfite + 6 Reduced ferredoxin + 6 H+ (R00859, EC 1.8.7.1). Catalysed by sulfite reductase (ferredoxin): VTA80_12790.

## Reaction sequence 65 (genes listed for only part of it)
Step 1: Pyruvate <=> (R)-2-Methylmalate. Reaction R07399. No gene is listed for this step.
Step 2: (R)-2-Methylmalate <=> 2-Methylmaleate. (R)-2-Methylmalate <=> 2-Methylmaleate + H2O (R03896, EC 4.2.1.35). Catalysed by 3-isopropylmalate/(R)-2-methylmalate dehydratase large subunit: leuC; 3-isopropylmalate/(R)-2-methylmalate dehydratase small subunit: leuD.
Step 3: 2-Methylmaleate <=> D-erythro-3-Methylmalate. 2-Methylmaleate + H2O <=> D-erythro-3-Methylmalate (R03898, EC 4.2.1.35). Catalysed by 3-isopropylmalate/(R)-2-methylmalate dehydratase large subunit: leuC; 3-isopropylmalate/(R)-2-methylmalate dehydratase small subunit: leuD.
Step 4: D-erythro-3-Methylmalate <=> 2-Oxobutanoate. 2-Oxobutanoate + CO2 + NADH + H+ <=> D-erythro-3-Methylmalate + NAD+ (R00994, EC 1.1.1.85). Catalysed by 3-isopropylmalate dehydrogenase: VTA80_04055.

## Reaction sequence 66 (genes listed for only part of it)
Step 1: L-Methionine <=> S-Adenosyl-L-methionine. Orthophosphate + Diphosphate + S-Adenosyl-L-methionine <=> ATP + L-Methionine + H2O (R00177, EC 2.5.1.6). Catalysed by S-adenosylmethionine synthetase: metK (VTA80_20990).
Step 2: S-Adenosyl-L-methionine <=> S-Adenosyl-L-homocysteine. Reaction R10404. No gene is listed for this step.
Step 3: S-Adenosyl-L-homocysteine <=> S-Ribosyl-L-homocysteine. S-Adenosyl-L-homocysteine + H2O <=> S-Ribosyl-L-homocysteine + Adenine (R00194, EC 3.2.2.9). Catalysed by adenosylhomocysteine nucleosidase: mtnN (VTA80_14425).
Step 4: S-Ribosyl-L-homocysteine <=> L-Homocysteine. S-Ribosyl-L-homocysteine <=> (S)-4,5-Dihydroxypentane-2,3-dione + L-Homocysteine (R01291, EC 4.4.1.21). Catalysed by S-ribosylhomocysteine lyase: VTA80_14420.
Step 5: L-Homocysteine <=> L-Cystathionine. Reaction R10305. No gene is listed for this step.
Step 6: L-Cystathionine <=> L-Cysteine. Reaction R01001. No gene is listed for this step.

## Reaction sequence 67
Step 1: Starch <=> D-Glucose 1-phosphate. Starch + Orthophosphate <=> Amylose + D-Glucose 1-phosphate (R02111, EC 2.4.1.1). Catalysed by glycogen phosphorylase: glgP (VTA80_04270); 4-alpha-glucanotransferase: malQ (VTA80_13455), malQ (VTA80_16025), malQ (VTA80_18840).
Step 2: D-Glucose 1-phosphate <=> D-Glucose 6-phosphate (R08639, EC 5.4.2.2). Catalysed by phosphoglucomutase: pgm.

## Reaction sequence 68 (genes listed for only part of it)
Step 1: GMP <=> Guanosine. GMP + H2O <=> Guanosine + Orthophosphate (R01227, EC 3.1.3.5). Catalysed by 5'-nucleotidase: VTA80_03695; 5'-nucleotidase: VTA80_07960; 5'/3'-nucleotidase: VTA80_07645.
Step 2: Guanosine <=> Guanine. Guanosine + Orthophosphate <=> Guanine + alpha-D-Ribose 1-phosphate (R02147, EC 2.4.2.1). Catalysed by purine-nucleoside phosphorylase: VTA80_04905; purine-nucleoside phosphorylase: VTA80_08370; purine-nucleoside/S-methyl-5'-thioadenosine phosphorylase / adenosine deaminase: VTA80_17855.
Step 3: Guanine <=> Xanthine. Reaction R01676. No gene is listed for this step.
Step 4: Xanthine <=> Urate. Reaction R02103 or R02107. No gene is listed for this step.

## Reaction sequence 69 (genes listed for only part of it)
Step 1: Lycopene <=> gamma-Carotene (R05341, EC 5.5.1.19). Catalysed by lycopene beta-cyclase: VTA80_11965.
Step 2: gamma-Carotene <=> beta-Carotene (R03824, EC 5.5.1.19). Catalysed by lycopene beta-cyclase: VTA80_11965.
Step 3: beta-Carotene => beta-Cryptoxanthin. Reaction R07558. No gene is listed for this step.
Step 4: beta-Cryptoxanthin => Zeaxanthin. Reaction R07559. No gene is listed for this step.

## Further reactions
Acetoacetyl-[acp] <=> (3R)-3-Hydroxybutanoyl-[acyl-carrier protein]. (3R)-3-Hydroxybutanoyl-[acyl-carrier protein] + NADP+ <=> Acetoacetyl-[acp] + NADPH + H+ (R04533, EC 1.1.1.100). Catalysed by 3-oxoacyl-[acyl-carrier protein] reductase: fabG (VTA80_02275), VTA80_04335, VTA80_07835.
Butyryl-[acp] + Malonyl-[acyl-carrier protein] <=> 3-Oxohexanoyl-[acp]. Butyryl-[acp] + Malonyl-[acyl-carrier protein] <=> 3-Oxohexanoyl-[acp] + CO2 + Acyl-carrier protein (R04952, EC 2.3.1.179). Catalysed by 3-oxoacyl-[acyl-carrier-protein] synthase II: VTA80_03350.
3-Oxohexanoyl-[acp] <=> (3R)-3-Hydroxyhexanoyl-[acyl-carrier protein]. (3R)-3-Hydroxyhexanoyl-[acyl-carrier protein] + NADP+ <=> 3-Oxohexanoyl-[acp] + NADPH + H+ (R04953, EC 1.1.1.100). Catalysed by 3-oxoacyl-[acyl-carrier protein] reductase: fabG, VTA80_04335, VTA80_07835.
Hexanoyl-[acp] + Malonyl-[acyl-carrier protein] <=> 3-Oxooctanoyl-[acp]. Hexanoyl-[acp] + Malonyl-[acyl-carrier protein] <=> 3-Oxooctanoyl-[acp] + CO2 + Acyl-carrier protein (R04957, EC 2.3.1.179). Catalysed by 3-oxoacyl-[acyl-carrier-protein] synthase II: VTA80_03350.
3-Oxooctanoyl-[acp] <=> (3R)-3-Hydroxyoctanoyl-[acyl-carrier protein]. (3R)-3-Hydroxyoctanoyl-[acyl-carrier protein] + NADP+ <=> 3-Oxooctanoyl-[acp] + NADPH + H+ (R04536, EC 1.1.1.100). Catalysed by 3-oxoacyl-[acyl-carrier protein] reductase: fabG, VTA80_04335, VTA80_07835.
Octanoyl-[acp] + Malonyl-[acyl-carrier protein] <=> 3-Oxodecanoyl-[acp]. Octanoyl-[acp] + Malonyl-[acyl-carrier protein] <=> 3-Oxodecanoyl-[acp] + CO2 + Acyl-carrier protein (R04960, EC 2.3.1.179). Catalysed by 3-oxoacyl-[acyl-carrier-protein] synthase II: VTA80_03350.
3-Oxodecanoyl-[acp] <=> (3R)-3-Hydroxydecanoyl-[acyl-carrier protein]. (3R)-3-Hydroxydecanoyl-[acyl-carrier protein] + NADP+ <=> 3-Oxodecanoyl-[acp] + NADPH (R04534, EC 1.1.1.100). Catalysed by 3-oxoacyl-[acyl-carrier protein] reductase: fabG, VTA80_04335, VTA80_07835.
Decanoyl-[acp] + Malonyl-[acyl-carrier protein] <=> 3-Oxododecanoyl-[acp]. Decanoyl-[acp] + Malonyl-[acyl-carrier protein] <=> 3-Oxododecanoyl-[acp] + CO2 + Acyl-carrier protein (R04963, EC 2.3.1.179). Catalysed by 3-oxoacyl-[acyl-carrier-protein] synthase II: VTA80_03350.
3-Oxododecanoyl-[acp] <=> (3R)-3-Hydroxydodecanoyl-[acyl-carrier protein]. (3R)-3-Hydroxydodecanoyl-[acyl-carrier protein] + NADP+ <=> 3-Oxododecanoyl-[acp] + NADPH + H+ (R04964, EC 1.1.1.100). Catalysed by 3-oxoacyl-[acyl-carrier protein] reductase: fabG, VTA80_04335, VTA80_07835.
Dodecanoyl-[acyl-carrier protein] + Malonyl-[acyl-carrier protein] <=> 3-Oxotetradecanoyl-[acp]. Dodecanoyl-[acyl-carrier protein] + Malonyl-[acyl-carrier protein] <=> 3-Oxotetradecanoyl-[acp] + CO2 + Acyl-carrier protein (R04726, EC 2.3.1.179). Catalysed by 3-oxoacyl-[acyl-carrier-protein] synthase II: VTA80_03350.
3-Oxotetradecanoyl-[acp] <=> (3R)-3-Hydroxytetradecanoyl-[acyl-carrier protein]. (3R)-3-Hydroxytetradecanoyl-[acyl-carrier protein] + NADP+ <=> 3-Oxotetradecanoyl-[acp] + NADPH + H+ (R04566, EC 1.1.1.100). Catalysed by 3-oxoacyl-[acyl-carrier protein] reductase: fabG, VTA80_04335, VTA80_07835.
Tetradecanoyl-[acp] + Malonyl-[acyl-carrier protein] <=> 3-Oxohexadecanoyl-[acp]. Tetradecanoyl-[acp] + Malonyl-[acyl-carrier protein] <=> 3-Oxohexadecanoyl-[acp] + CO2 + Acyl-carrier protein (R04968, EC 2.3.1.179). Catalysed by 3-oxoacyl-[acyl-carrier-protein] synthase II: VTA80_03350.
3-Oxohexadecanoyl-[acp] <=> (3R)-3-Hydroxypalmitoyl-[acyl-carrier protein]. (3R)-3-Hydroxypalmitoyl-[acyl-carrier protein] + NADP+ <=> 3-Oxohexadecanoyl-[acp] + NADPH + H+ (R04543, EC 1.1.1.100). Catalysed by 3-oxoacyl-[acyl-carrier protein] reductase: fabG, VTA80_04335, VTA80_07835.
3-Oxopropanoate <=> 3-Hydroxypropanoate. 3-Hydroxypropanoate + NADP+ <=> 3-Oxopropanoate + NADPH + H+ (R09289, EC 1.1.1.-). Catalysed by 3-hydroxypropanoate dehydrogenase: VTA80_12570.
Propanoyl-CoA <=> (S)-Methylmalonyl-CoA. ATP + Propanoyl-CoA + HCO3- <=> ADP + Orthophosphate + (S)-Methylmalonyl-CoA (R01859, EC 6.4.1.3). Catalysed by acetyl-CoA/propionyl-CoA/long-chain acyl-CoA carboxylase, biotin carboxylase, biotin carboxyl carrier protein: VTA80_04875; propionyl-CoA/long-chain acyl-CoA carboxylase carboxyl transferase subunit: VTA80_04845.
Long-chain trans-2-enoyl-[acyl-carrier protein] => Long-chain acyl-[acyl-carrier protein]. Long-chain acyl-[acyl-carrier protein] + NAD+ <=> Long-chain trans-2-enoyl-[acyl-carrier protein] + NADH + H+ (R13261, EC 1.3.1.118). Catalysed by meromycolic acid enoyl-[acyl-carrier protein] reductase: fabI (VTA80_18315).
Very-long-chain trans-2-enoyl-[acyl-carrier protein] => Very-long-chain acyl-[acyl-carrier protein]. Very-long-chain acyl-[acyl-carrier protein] + NAD+ <=> Very-long-chain trans-2-enoyl-[acyl-carrier protein] + NADH + H+ (R13265, EC 1.3.1.118). Catalysed by meromycolic acid enoyl-[acyl-carrier protein] reductase: fabI.
Ultra-long-chain mono-unsaturated trans-2-enoyl-[acyl-carrier protein] <=> Ultra-long-chain mono-unsaturated acyl-[acyl-carrier protein]. Ultra-long-chain mono-unsaturated acyl-[acyl-carrier protein] + NAD+ <=> Ultra-long-chain mono-unsaturated trans-2-enoyl-[acyl-carrier protein] + NADH + H+ (R13269, EC 1.3.1.118). Catalysed by meromycolic acid enoyl-[acyl-carrier protein] reductase: fabI.
Ultra-long-chain di-unsaturated trans-2-enoyl-[acyl-carrier protein] <=> Ultra-long-chain di-unsaturated acyl-[acyl-carrier protein]. Ultra-long-chain di-unsaturated acyl-[acyl-carrier protein] + NAD+ <=> Ultra-long-chain di-unsaturated trans-2-enoyl-[acyl-carrier protein] + NADH + H+ (R13273, EC 1.3.1.118). Catalysed by meromycolic acid enoyl-[acyl-carrier protein] reductase: fabI.
Catechol <=> 2-Hydroxymuconate semialdehyde. Catechol + Oxygen <=> 2-Hydroxymuconate semialdehyde (R00816, EC 1.13.11.2). Catalysed by catechol 2,3-dioxygenase: VTA80_03690.
Acetaldehyde <=> Acetyl-CoA. Acetaldehyde + CoA + NAD+ <=> Acetyl-CoA + NADH + H+ (R00228, EC 1.2.1.10). Catalysed by acetaldehyde dehydrogenase / alcohol dehydrogenase: adhE (VTA80_04805).
4-Methylcatechol <=> 2-Hydroxy-5-methyl-cis,cis-muconic semialdehyde. 4-Methylcatechol + Oxygen <=> 2-Hydroxy-5-methyl-cis,cis-muconic semialdehyde (R05295, EC 1.13.11.2). Catalysed by catechol 2,3-dioxygenase: VTA80_03690.
OPC8-CoA <=> trans-2-Enoyl-OPC8-CoA. OPC8-CoA + FAD <=> trans-2-Enoyl-OPC8-CoA + FADH2 (R07888, EC 1.3.3.6). Catalysed by acyl-CoA oxidase: VTA80_07820.
3-Oxo-OPC8-CoA <=> OPC6-CoA. OPC6-CoA + Acetyl-CoA <=> CoA + 3-Oxo-OPC8-CoA (R07891, EC 2.3.1.16). Catalysed by acetyl-CoA acyltransferase: VTA80_02195.
OPC6-CoA <=> trans-2-Enoyl-OPC6-CoA. OPC6-CoA + FAD <=> trans-2-Enoyl-OPC6-CoA + FADH2 (R07892, EC 1.3.3.6). Catalysed by acyl-CoA oxidase: VTA80_07820.
3-Oxo-OPC6-CoA <=> OPC4-CoA. OPC4-CoA + Acetyl-CoA <=> CoA + 3-Oxo-OPC6-CoA (R07895, EC 2.3.1.16). Catalysed by acetyl-CoA acyltransferase: VTA80_02195.
OPC4-CoA <=> trans-2-Enoyl-OPC4-CoA. OPC4-CoA + FAD <=> trans-2-Enoyl-OPC4-CoA + FADH2 (R07896, EC 1.3.3.6). Catalysed by acyl-CoA oxidase: VTA80_07820.
3-Oxo-OPC4-CoA <=> (+)-7-Isojasmonic acid CoA. (+)-7-Isojasmonic acid CoA + Acetyl-CoA <=> CoA + 3-Oxo-OPC4-CoA (R07899, EC 2.3.1.16). Catalysed by acetyl-CoA acyltransferase: VTA80_02195.

The pathway described above: Metabolic pathways - Pengzhenrongella phosphoraccumulans
KEGG pathway pphp01100
